Metabolic pathways - Blastochloris tepida (part 7 of 7)
KEGG pathway blag01100
Organism: Blastochloris tepida (Prokaryotes > Bacteria > Alphaproteobacteria > Blastochloris)
Projected from a reference pathway through KEGG orthologs, so not all of it need apply to this organism.

Further reactions:
Indole <=> L-Tryptophan. L-Serine + Indole <=> L-Tryptophan + H2O (R00674, EC 4.2.1.20). Catalysed by tryptophan synthase alpha chain: trpA; tryptophan synthase beta chain: trpB_2; tryptophan synthase beta chain: trpB_1.
Pyridoxal phosphate <=> Pyridoxamine phosphate. Pyridoxamine phosphate + H2O + Oxygen <=> Pyridoxal phosphate + Ammonia + Hydrogen peroxide (R00277, EC 1.4.3.5). Catalysed by pyridoxamine 5'-phosphate oxidase: pdxH.
Pyridoxamine phosphate <=> Pyridoxamine. ATP + Pyridoxamine <=> ADP + Pyridoxamine phosphate (R02493, EC 2.7.1.35). Catalysed by pyridoxine kinase: pdxY.
O-Phospho-L-serine <=> L-Cysteine. O-Phospho-L-serine + Hydrogen sulfide <=> L-Cysteine + Orthophosphate (R07274, EC 2.5.1.47). Catalysed by cysteine synthase: cysK2, cysK.
dTTP <=> dTMP. dTTP + H2O <=> dTMP + Diphosphate (R11323, EC 3.6.1.9, 3.6.1.-). Catalysed by nucleoside triphosphate diphosphatase: BLTE_14570; nucleoside triphosphate pyrophosphatase: BLTE_23640, BLTE_32490.
Thymidine <=> dTMP. dTMP + H2O <=> Thymidine + Orthophosphate (R01569, EC 3.1.3.5, 3.1.3.89). Catalysed by 5'/3'-nucleotidase: surE; 5'-nucleotidase: BLTE_01480; 5'-nucleotidase / UDP-sugar diphosphatase: BLTE_23100.
Biotin <=> Biotinyl-5'-AMP. ATP + Biotin <=> Diphosphate + Biotinyl-5'-AMP (R01074, EC 6.3.4.15). Catalysed by BirA family transcriptional regulator, biotin operon repressor / biotin---[acetyl-CoA-carboxylase] ligase: BLTE_09260.
Biotinyl-5'-AMP <=> Holo-[carboxylase]. Biotinyl-5'-AMP + Apo-[carboxylase] <=> AMP + Holo-[carboxylase] (R05145, EC 6.3.4.15). Catalysed by BirA family transcriptional regulator, biotin operon repressor / biotin---[acetyl-CoA-carboxylase] ligase: BLTE_09260.
Urea <=> Urea-1-carboxylate. ATP + Urea + HCO3- <=> ADP + Orthophosphate + Urea-1-carboxylate (R00774, EC 6.3.4.6). Catalysed by urea/guanidine carboxylase: BLTE_06250.
Urea-1-carboxylate <=> CO2. Urea-1-carboxylate + H2O <=> 2 CO2 + 2 Ammonia (R00005, EC 3.5.1.54). Catalysed by allophanate hydrolase: BLTE_06240.
Urea <=> HCO3-. Urea + 2 H2O <=> HCO3- + 2 Ammonia (R13420, EC 3.5.1.5). Catalysed by urease subunit alpha: ureC (BLTE_30540); urease subunit beta: ureB (BLTE_30550); urease subunit gamma: ureA (BLTE_30560).
HCO3- <=> CO2. HCO3- + H+ <=> CO2 + H2O (R10092, EC 4.2.1.1). Catalysed by carbonic anhydrase: BLTE_34050.
4a-Hydroxytetrahydrobiopterin <=> Dihydrobiopterin. 4a-Hydroxytetrahydrobiopterin <=> Dihydrobiopterin + H2O (R04734, EC 4.2.1.96). Catalysed by 4a-hydroxytetrahydrobiopterin dehydratase: BLTE_33460.
Tetrahydrobiopterin <=> 7,8-Dihydrobiopterin. Tetrahydrobiopterin + NADP+ <=> 7,8-Dihydrobiopterin + NADPH + H+ (R11765, EC 1.5.1.3). Catalysed by dihydrofolate reductase: folA.
Naringenin <=> Naringenin 7-O-beta-D-glucoside. Naringenin 7-O-beta-D-glucoside + H2O <=> Naringenin + beta-D-Glucose (R13081, EC 3.2.1.21). Catalysed by beta-glucosidase: BLTE_32850.
(S)-4-Hydroxymandelonitrile <=> Dhurrin. Dhurrin + H2O <=> (S)-4-Hydroxymandelonitrile + beta-D-Glucose (R10035, EC 3.2.1.21). Catalysed by beta-glucosidase: BLTE_32850.
Galactosylceramide <=> Sulfatide. Sulfatide + H2O <=> Galactosylceramide + Sulfate (R04856, EC 3.1.6.1). Catalysed by arylsulfatase: BLTE_15130.
Reduced FMN <=> Dimethylbenzimidazole. Reduced FMN + Oxygen <=> Dimethylbenzimidazole + D-Erythrose 4-phosphate + H2O (R09083, EC 1.13.11.79). Catalysed by 5,6-dimethylbenzimidazole synthase: BLTE_26230.
Reduced FMN <=> Prenylated FMNH2. Dimethylallyl phosphate + Reduced FMN <=> Prenylated FMNH2 + Orthophosphate (R11225, EC 2.5.1.129). Catalysed by flavin prenyltransferase: ubiX.
Methylamine <=> Formaldehyde. Methylamine + H2O + 2 Amicyanin <=> Formaldehyde + Ammonia + 2 Reduced amicyanin + 2 H+ (R00606, EC 1.4.9.1). Catalysed by quinohemoprotein amine dehydrogenase: BLTE_16570.
Dimethylamine <=> Methylamine. Dimethylamine + H2O + Electron-transferring flavoprotein <=> Methylamine + Formaldehyde + Reduced electron-transferring flavoprotein (R01588, EC 1.5.8.1). Catalysed by dimethylamine/trimethylamine dehydrogenase: BLTE_16710.
Trimethylamine <=> Dimethylamine. Trimethylamine + H2O + Electron-transferring flavoprotein <=> Dimethylamine + Formaldehyde + Reduced electron-transferring flavoprotein (R02511, EC 1.5.8.2). Catalysed by dimethylamine/trimethylamine dehydrogenase: BLTE_16710.
5-Oxoproline <=> L-Glutamate. ATP + 5-Oxoproline + 2 H2O <=> ADP + Orthophosphate + L-Glutamate (R00251, EC 3.5.2.9). Catalysed by 5-oxoprolinase (ATP-hydrolysing) subunit A: BLTE_05730.
Propanoate <=> Propanoyl-CoA. ATP + Propanoate + CoA <=> AMP + Diphosphate + Propanoyl-CoA (R00925, EC 6.2.1.1, 6.2.1.17). Catalysed by acetyl-CoA synthetase: BLTE_27000, acsA, BLTE_35080; propionyl-CoA synthetase: acs (BLTE_32970).
Propanoate <=> Propanoyl phosphate. ATP + Propanoate <=> ADP + Propanoyl phosphate (R01353, EC 2.7.2.1). Catalysed by acetate kinase: ackA_1, ackA_2.
D-Tagatose 6-phosphate <=> D-Tagatose 1,6-bisphosphate. D-Tagatose 6-phosphate + ATP <=> D-Tagatose 1,6-bisphosphate + ADP (R03236, EC 2.7.1.11). Catalysed by 6-phosphofructokinase 2: BLTE_00930.
D-Tagatose 6-phosphate <=> D-Tagatose 1,6-bisphosphate. CTP + D-Tagatose 6-phosphate <=> CDP + D-Tagatose 1,6-bisphosphate (R03237, EC 2.7.1.11). Catalysed by 6-phosphofructokinase 2: BLTE_00930.
D-Tagatose 6-phosphate <=> D-Tagatose 1,6-bisphosphate. UTP + D-Tagatose 6-phosphate <=> UDP + D-Tagatose 1,6-bisphosphate (R03238, EC 2.7.1.11). Catalysed by 6-phosphofructokinase 2: BLTE_00930.
D-Tagatose 6-phosphate <=> D-Tagatose 1,6-bisphosphate. ITP + D-Tagatose 6-phosphate <=> IDP + D-Tagatose 1,6-bisphosphate (R03239, EC 2.7.1.11). Catalysed by 6-phosphofructokinase 2: BLTE_00930.
myo-Inositol 4-phosphate <=> myo-Inositol. myo-Inositol 4-phosphate + H2O <=> myo-Inositol + Orthophosphate (R01186, EC 3.1.3.25). Catalysed by myo-inositol-1(or 4)-monophosphatase: BLTE_23540, BLTE_34880.
4-Aminobutyraldehyde <=> 4-Aminobutanoate. 4-Aminobutyraldehyde + NAD+ + H2O <=> 4-Aminobutanoate + NADH + H+ (R02549, EC 1.2.1.19). Catalysed by aminobutyraldehyde dehydrogenase: BLTE_16690.
3,4-Dihydroxymandelaldehyde <=> 3,4-Dihydroxyphenylethyleneglycol. 3,4-Dihydroxyphenylethyleneglycol + NAD+ <=> 3,4-Dihydroxymandelaldehyde + NADH + H+ (R04880, EC 1.1.1.1). Catalysed by alcohol dehydrogenase, propanol-preferring: BLTE_22010.
Creatinine <=> Creatine. Creatinine + H2O <=> Creatine (R01884, EC 3.5.2.10). Catalysed by creatinine amidohydrolase: BLTE_25880.
3'-Phosphoadenylyl sulfate <=> Adenylyl sulfate. 3'-Phosphoadenylyl sulfate + H2O <=> Adenylyl sulfate + Orthophosphate (R00508, EC 3.1.3.7). Catalysed by 3'(2'), 5'-bisphosphate nucleotidase: BLTE_03430.
sn-Glycerol 3-phosphate <=> Glycerone phosphate. sn-Glycerol 3-phosphate + NAD+ <=> Glycerone phosphate + NADH + H+ (R00842, EC 1.1.1.94). Catalysed by glycerol-3-phosphate dehydrogenase (NAD(P)+): gpsA (BLTE_33840).
sn-Glycerol 3-phosphate <=> Glycerone phosphate. sn-Glycerol 3-phosphate + NADP+ <=> Glycerone phosphate + NADPH + H+ (R00844, EC 1.1.1.94). Catalysed by glycerol-3-phosphate dehydrogenase (NAD(P)+): gpsA.
sn-Glycerol 3-phosphate <=> 1-Acyl-sn-glycerol 3-phosphate. Acyl phosphate + sn-Glycerol 3-phosphate <=> 1-Acyl-sn-glycerol 3-phosphate + Orthophosphate (R12241, EC 2.3.1.275). Catalysed by acyl phosphate:glycerol-3-phosphate acyltransferase: plsY (BLTE_15390).
1,2-Diacyl-sn-glycerol <=> Phosphatidate. ATP + 1,2-Diacyl-sn-glycerol <=> ADP + Phosphatidate (R02240, EC 2.7.1.107). Catalysed by diacylglycerol kinase (ATP): BLTE_11030.
Taurocholate <=> Cholic acid. Taurocholate + H2O <=> Cholic acid + Taurine (R02797, EC 3.5.1.24). Catalysed by choloylglycine hydrolase: cbaH (BLTE_23450).
Glycocholate <=> Cholic acid. Glycocholate + H2O <=> Cholic acid + Glycine (R05835, EC 3.5.1.24). Catalysed by choloylglycine hydrolase: cbaH.
CDP-diacylglycerol <=> Phosphatidylglycerophosphate. CDP-diacylglycerol + sn-Glycerol 3-phosphate <=> CMP + Phosphatidylglycerophosphate (R01801, EC 2.7.8.5). Catalysed by CDP-diacylglycerol---glycerol-3-phosphate 3-phosphatidyltransferase: pgsA (BLTE_03900).
CDP-diacylglycerol + Phosphatidylglycerol <=> Cardiolipin. Phosphatidylglycerol + CDP-diacylglycerol <=> Cardiolipin + CMP (R02030, EC 2.7.8.41). Catalysed by cardiolipin synthase (CMP-forming): BLTE_19590.
D-Glucose 6-phosphate <=> D-Glucose. ATP + D-Glucose <=> ADP + D-Glucose 6-phosphate (R00299, EC 2.7.1.2). Catalysed by glucokinase: glk.
D-Glucose 6-phosphate <=> D-Fructose 6-phosphate (R00771, EC 5.3.1.9). Catalysed by glucose-6-phosphate isomerase: BLTE_25160.
D-Ornithine <=> 5-Amino-2-oxopentanoic acid. D-Ornithine + 2-Oxo acid <=> 5-Amino-2-oxopentanoic acid + D-Amino acid (R02459, EC 2.6.1.21). Catalysed by D-alanine transaminase: BLTE_18560.
Cys-Gly <=> Glycine + L-Cysteine. Cys-Gly + H2O <=> L-Cysteine + Glycine (R00899, EC 3.4.11.1, 3.4.11.2). Catalysed by leucyl aminopeptidase: pepA (BLTE_04120), BLTE_35370; aminopeptidase N: pepN (BLTE_22020).
Glutathione <=> R-S-Glutathione. RX + Glutathione <=> Halide + R-S-Glutathione (R03522, EC 2.5.1.18). Catalysed by glutathione S-transferase: BLTE_16980, BLTE_32310.
R-S-Cysteinylglycine <=> S-Substituted L-cysteine. R-S-Cysteinylglycine + H2O <=> S-Substituted L-cysteine + Glycine (R04951, EC 3.4.11.1, 3.4.11.2). Catalysed by leucyl aminopeptidase: pepA, BLTE_35370; aminopeptidase N: pepN.
Glutathione disulfide <=> Glutathione. 2 Glutathione + NADP+ <=> Glutathione disulfide + NADPH + H+ (R00115, EC 1.8.1.7). Catalysed by glutathione reductase (NADPH): gor (BLTE_10990).
Glutathione <=> 5-Oxoproline + Cys-Gly. Glutathione <=> Cys-Gly + 5-Oxoproline (R11861, EC 4.3.2.7). Catalysed by glutathione-specific gamma-glutamylcyclotransferase: chaC (BLTE_34490).
Glutathione disulfide <=> Glutathione. 2 Glutathione + ROOH <=> Glutathione disulfide + H2O + ROH (R12578, EC 1.11.1.27). Catalysed by glutaredoxin/glutathione-dependent peroxiredoxin: BLTE_33010.
Trithionate <=> HSO3-. Trithionate + HO- + NAD+ + 2 H2O <=> 3 HSO3- + NADH + H+ (R00295, EC 1.8.1.22). Catalysed by dissimilatory sulfite reductase alpha subunit: dsrA-2; dissimilatory sulfite reductase beta subunit: dsrB-1; dissimilatory sulfite reductase flavoprotein subunit: BLTE_30760.
L-Asparagine <=> L-Aspartate. ATP + L-Aspartate + L-Glutamine + H2O <=> AMP + Diphosphate + L-Asparagine + L-Glutamate (R00578, EC 6.3.5.4). Catalysed by asparagine synthase (glutamine-hydrolysing): BLTE_00440.
ITP <=> IMP. ITP + H2O <=> IMP + Diphosphate (R00720, EC 3.6.1.66). Catalysed by XTP/dITP diphosphohydrolase: BLTE_32190; nucleoside triphosphate diphosphatase: BLTE_14570.
ITP <=> IDP. ATP + IDP <=> ADP + ITP (R00722, EC 2.7.4.6). Catalysed by nucleoside-diphosphate kinase: ndk.
Ethanol <=> Acetaldehyde. Ethanol + NADP+ <=> Acetaldehyde + NADPH + H+ (R00746, EC 1.1.1.2). Catalysed by alcohol dehydrogenase (NADP+): adhC1 (BLTE_05290).
Ethanol <=> Acetaldehyde. Ethanol + NAD+ <=> Acetaldehyde + NADH + H+ (R00754, EC 1.1.1.1). Catalysed by alcohol dehydrogenase, propanol-preferring: BLTE_22010.
O-Acetyl-L-homoserine <=> L-Homocysteine. O-Acetyl-L-homoserine + Hydrogen sulfide <=> L-Homocysteine + Acetate (R01287, EC 2.5.1.49). Catalysed by O-acetylhomoserine (thiol)-lyase: BLTE_12980, cysD_1.
Acyl-[acyl-carrier protein] <=> trans-2,3-Dehydroacyl-[acyl-carrier protein]. Acyl-[acyl-carrier protein] + NADP+ <=> trans-2,3-Dehydroacyl-[acyl-carrier protein] + NADPH + H+ (R01404, EC 1.3.1.10). Catalysed by enoyl-[acyl-carrier protein] reductase I: BLTE_09940, fabI1, BLTE_31510.
Deoxycytidine <=> dCMP. dCMP + H2O <=> Deoxycytidine + Orthophosphate (R01664, EC 3.1.3.5, 3.1.3.89). Catalysed by 5'/3'-nucleotidase: surE; 5'-nucleotidase: BLTE_01480; 5'-nucleotidase / UDP-sugar diphosphatase: BLTE_23100.
Pyridoxal <=> Pyridoxamine. Pyridoxamine + H2O + Oxygen <=> Pyridoxal + Ammonia + Hydrogen peroxide (R01710, EC 1.4.3.5). Catalysed by pyridoxamine 5'-phosphate oxidase: pdxH.
Pyridoxal <=> Pyridoxine. Pyridoxine + Oxygen <=> Pyridoxal + Hydrogen peroxide (R01711, EC 1.4.3.5). Catalysed by pyridoxamine 5'-phosphate oxidase: pdxH.
(R)-S-Lactoylglutathione <=> (R)-Lactate. (R)-S-Lactoylglutathione + H2O <=> Glutathione + (R)-Lactate (R01736, EC 3.1.2.6). Catalysed by hydroxyacylglutathione hydrolase: BLTE_32110, gloB (BLTE_34380).
O-Acetyl-L-homoserine <=> L-Homoserine. Acetyl-CoA + L-Homoserine <=> CoA + O-Acetyl-L-homoserine (R01776, EC 2.3.1.31). Catalysed by homoserine O-acetyltransferase/O-succinyltransferase: metX.
O-Acetyl-L-homoserine <=> L-Homocysteine. O-Acetyl-L-homoserine + Thiosulfate + Thioredoxin + H+ <=> L-Homocysteine + Sulfite + Thioredoxin disulfide + Acetate (R02026). Catalysed by O-acetylhomoserine (thiol)-lyase: BLTE_12980, cysD_1.
Nicotinamide-beta-riboside <=> Nicotinamide D-ribonucleotide. Nicotinamide D-ribonucleotide + H2O <=> Nicotinamide-beta-riboside + Orthophosphate (R02323, EC 3.1.3.5). Catalysed by 5'/3'-nucleotidase: surE; 5'-nucleotidase / UDP-sugar diphosphatase: BLTE_23100.
Nicotinamide D-ribonucleotide <=> NAD+. NAD+ + H2O <=> AMP + Nicotinamide D-ribonucleotide (R00103, EC 3.6.1.9). Catalysed by nucleoside triphosphate diphosphatase: BLTE_14570.
Nicotinamide D-ribonucleotide <=> NAD+. ATP + Nicotinamide D-ribonucleotide <=> Diphosphate + NAD+ (R00137, EC 2.7.7.18). Catalysed by nicotinate-nucleotide adenylyltransferase: nadD.
Nicotinamide D-ribonucleotide <=> Nicotinate D-ribonucleotide. Nicotinamide D-ribonucleotide + H2O <=> Nicotinate D-ribonucleotide + Ammonia (R02322, EC 3.5.1.42). Catalysed by nicotinamide-nucleotide amidase: BLTE_18640.
Deoxyuridine <=> dUMP. dUMP + H2O <=> Deoxyuridine + Orthophosphate (R02102, EC 3.1.3.5, 3.1.3.89). Catalysed by 5'/3'-nucleotidase: surE; 5'-nucleotidase: BLTE_01480; 5'-nucleotidase / UDP-sugar diphosphatase: BLTE_23100.
(R)-S-Lactoylglutathione <=> Methylglyoxal. (R)-S-Lactoylglutathione <=> Glutathione + Methylglyoxal (R02530, EC 4.4.1.5). Catalysed by lactoylglutathione lyase: BLTE_30490.
beta-D-Fructose 6-phosphate <=> alpha-D-Glucose 6-phosphate. alpha-D-Glucose 6-phosphate <=> beta-D-Fructose 6-phosphate (R02740, EC 5.3.1.9). Catalysed by glucose-6-phosphate isomerase: BLTE_25160.
3-Oxoacyl-[acyl-carrier protein] <=> (3R)-3-Hydroxyacyl-[acyl-carrier protein]. (3R)-3-Hydroxyacyl-[acyl-carrier protein] + NADP+ <=> 3-Oxoacyl-[acyl-carrier protein] + NADPH + H+ (R02767, EC 1.1.1.100). Catalysed by 3-oxoacyl-[acyl-carrier protein] reductase: fabG_1, fabG_2, fabG_3, BLTE_29060.
(3R)-3-Hydroxyacyl-[acyl-carrier protein] <=> trans-2,3-Dehydroacyl-[acyl-carrier protein]. (3R)-3-Hydroxyacyl-[acyl-carrier protein] <=> trans-2,3-Dehydroacyl-[acyl-carrier protein] + H2O (R10208, EC 4.2.1.59). Catalysed by 3-hydroxyacyl-[acyl-carrier protein] dehydratase / trans-2-decenoyl-[acyl-carrier protein] isomerase: fabA; 3-hydroxyacyl-[acyl-carrier-protein] dehydratase: fabZ, BLTE_19810.
UDP-N-acetylmuramoyl-L-alanine <=> UDP-N-acetylmuramoyl-L-alanyl-D-glutamate. ATP + UDP-N-acetylmuramoyl-L-alanine + D-Glutamate <=> ADP + Orthophosphate + UDP-N-acetylmuramoyl-L-alanyl-D-glutamate (R02783, EC 6.3.2.9). Catalysed by UDP-N-acetylmuramoylalanine--D-glutamate ligase: murD (BLTE_02800).
UDP-N-acetylmuramoyl-L-alanyl-gamma-D-glutamyl-L-lysine <=> UDPMurNAc(oyl-L-Ala-D-gamma-Glu-L-Lys-D-Ala-D-Ala). ATP + UDP-N-acetylmuramoyl-L-alanyl-gamma-D-glutamyl-L-lysine + D-Alanyl-D-alanine <=> ADP + Orthophosphate + UDPMurNAc(oyl-L-Ala-D-gamma-Glu-L-Lys-D-Ala-D-Ala) (R04573, EC 6.3.2.10). Catalysed by UDP-N-acetylmuramoyl-tripeptide--D-alanyl-D-alanine ligase: BLTE_28880.
UDPMurNAc(oyl-L-Ala-D-gamma-Glu-L-Lys-D-Ala-D-Ala) <=> MurAc(oyl-L-Ala-D-gamma-Glu-L-Lys-D-Ala-D-Ala)-diphospho-undecaprenol. UDPMurNAc(oyl-L-Ala-D-gamma-Glu-L-Lys-D-Ala-D-Ala) + di-trans,poly-cis-Undecaprenyl phosphate <=> UMP + MurAc(oyl-L-Ala-D-gamma-Glu-L-Lys-D-Ala-D-Ala)-diphospho-undecaprenol (R05629, EC 2.7.8.13). Catalysed by phospho-N-acetylmuramoyl-pentapeptide-transferase: mraY.
MurAc(oyl-L-Ala-D-gamma-Glu-L-Lys-D-Ala-D-Ala)-diphospho-undecaprenol <=> Undecaprenyl-diphospho-N-acetylmuramoyl-(N-acetylglucosamine)-L-alanyl-gamma-D-glutamyl-L-lysyl-D-alanyl-D-alanine. MurAc(oyl-L-Ala-D-gamma-Glu-L-Lys-D-Ala-D-Ala)-diphospho-undecaprenol + UDP-N-acetyl-alpha-D-glucosamine <=> Undecaprenyl-diphospho-N-acetylmuramoyl-(N-acetylglucosamine)-L-alanyl-gamma-D-glutamyl-L-lysyl-D-alanyl-D-alanine + UDP (R05662, EC 2.4.1.227). Catalysed by UDP-N-acetylglucosamine--N-acetylmuramyl-(pentapeptide) pyrophosphoryl-undecaprenol N-acetylglucosamine transferase: murG.
XTP <=> Xanthosine 5'-phosphate. XTP + H2O <=> Xanthosine 5'-phosphate + Diphosphate (R02720, EC 3.6.1.66). Catalysed by XTP/dITP diphosphohydrolase: BLTE_32190.
Pantetheine <=> Pantetheine 4'-phosphate. ATP + Pantetheine <=> ADP + Pantetheine 4'-phosphate (R02971, EC 2.7.1.33). Catalysed by type I pantothenate kinase: coaA.
UDP-N-acetylmuramoyl-L-alanine <=> UDP-N-acetylmuramate. ATP + UDP-N-acetylmuramate + L-Alanine <=> ADP + Orthophosphate + UDP-N-acetylmuramoyl-L-alanine (R03193, EC 6.3.2.8). Catalysed by UDP-N-acetylmuramate--alanine ligase: murC (BLTE_02830).
2',3'-Cyclic AMP <=> 3'-AMP. 2',3'-Cyclic AMP + H2O <=> 3'-AMP (R03537, EC 3.1.4.16). Catalysed by 2',3'-cyclic-nucleotide 2'-phosphodiesterase: BLTE_34970.
3'-AMP <=> Adenosine. 3'-AMP + H2O <=> Adenosine + Orthophosphate (R01562, EC 3.1.3.6). Catalysed by 5'/3'-nucleotidase: surE.
2',3'-Cyclic UMP <=> 3'-UMP. 2',3'-Cyclic UMP + H2O <=> 3'-UMP (R03538, EC 3.1.4.16). Catalysed by 2',3'-cyclic-nucleotide 2'-phosphodiesterase: BLTE_34970.
3'-UMP <=> Uridine. 3'-UMP + H2O <=> Uridine + Orthophosphate (R01877, EC 3.1.3.6). Catalysed by 5'/3'-nucleotidase: surE.
Carbamate <=> Carbamoyl phosphate. ATP + Carbamate <=> ADP + Carbamoyl phosphate (R01395, EC 6.3.5.5). Catalysed by carbamoyl-phosphate synthase large subunit: carB; carbamoyl-phosphate synthase small subunit: carA.
L-Selenocysteine <=> L-Alanine + Hydrogen selenide. L-Selenocysteine + Reduced acceptor <=> Hydrogen selenide + L-Alanine + Acceptor (R03599, EC 4.4.1.16). Catalysed by cysteine desulfurase / selenocysteine lyase: nifS_2 (BLTE_19270).
Glutaminyl-tRNA <=> L-Glutamine. ATP + L-Glutamine + tRNA(Gln) <=> AMP + Diphosphate + Glutaminyl-tRNA (R03652, EC 6.1.1.18). Catalysed by glutaminyl-tRNA synthetase: glnS (BLTE_16030).
Glutaminyl-tRNA <=> L-Glutamyl-tRNA(Gln). Glutaminyl-tRNA + L-Glutamate + Orthophosphate + ADP <=> L-Glutamyl-tRNA(Gln) + L-Glutamine + ATP + H2O (R03905, EC 6.3.5.7). Catalysed by aspartyl-tRNA(Asn)/glutamyl-tRNA(Gln) amidotransferase subunit A: gatA (BLTE_14490); aspartyl-tRNA(Asn)/glutamyl-tRNA(Gln) amidotransferase subunit B: gatB (BLTE_15770); aspartyl-tRNA(Asn)/glutamyl-tRNA(Gln) amidotransferase subunit C: gatC (BLTE_14480).
2',3'-Cyclic CMP <=> 3'-CMP. 2',3'-Cyclic CMP + H2O <=> 3'-CMP (R03929, EC 3.1.4.16). Catalysed by 2',3'-cyclic-nucleotide 2'-phosphodiesterase: BLTE_34970.
3'-CMP <=> Cytidine. 3'-CMP + H2O <=> Cytidine + Orthophosphate (R02370, EC 3.1.3.6). Catalysed by 5'/3'-nucleotidase: surE.
3-Hydroxyisovaleryl-CoA <=> 3-Methylcrotonyl-CoA. 3-Hydroxyisovaleryl-CoA <=> 3-Methylcrotonyl-CoA + H2O (R04137, EC 4.2.1.17). Catalysed by enoyl-CoA hydratase: BLTE_29300.
(2S,3S)-3-Hydroxy-2-methylbutanoyl-CoA <=> 2-Methylbut-2-enoyl-CoA. (2S,3S)-3-Hydroxy-2-methylbutanoyl-CoA <=> 2-Methylbut-2-enoyl-CoA + H2O (R04204, EC 4.2.1.17). Catalysed by enoyl-CoA hydratase: BLTE_29300.
2-Methylbut-2-enoyl-CoA <=> (S)-2-Methylbutanoyl-CoA. (S)-2-Methylbutanoyl-CoA + Acceptor <=> 2-Methylbut-2-enoyl-CoA + Reduced acceptor (R03172, EC 1.3.8.1). Catalysed by butyryl-CoA dehydrogenase: mmgC_3.
Phenylpropanoate <=> cis-3-(Carboxy-ethyl)-3,5-cyclo-hexadiene-1,2-diol. Phenylpropanoate + Oxygen + NADH + H+ <=> cis-3-(Carboxy-ethyl)-3,5-cyclo-hexadiene-1,2-diol + NAD+ (R06782, EC 1.14.12.19). Catalysed by 3-phenylpropionate/trans-cinnamate dioxygenase ferredoxin reductase component: BLTE_22930.
L-Selenocystathionine <=> Selenohomocysteine. L-Selenocystathionine + H2O <=> Selenohomocysteine + Ammonia + Pyruvate (R04941, EC 4.4.1.13). Catalysed by cysteine-S-conjugate beta-lyase: metC.
Selenohomocysteine <=> L-Selenomethionine. Selenohomocysteine + 5-Methyltetrahydropteroyltri-L-glutamate <=> L-Selenomethionine + Tetrahydropteroyltri-L-glutamate (R09365, EC 2.1.1.13). Catalysed by 5-methyltetrahydrofolate--homocysteine methyltransferase: metH.
L-Selenomethionine <=> Methaneselenol. L-Selenomethionine + H2O <=> Methaneselenol + Ammonia + 2-Oxobutanoate (R04770, EC 4.4.1.11). Catalysed by methionine-gamma-lyase: BLTE_16950.
L-Selenomethionine <=> Selenomethionyl-tRNA(Met). ATP + L-Selenomethionine + tRNA(Met) <=> AMP + Diphosphate + Selenomethionyl-tRNA(Met) (R04773, EC 6.1.1.10). Catalysed by methionyl-tRNA synthetase: metG (BLTE_14600).
2',3'-Cyclic GMP <=> Guanosine 3'-phosphate. 2',3'-Cyclic GMP + H2O <=> Guanosine 3'-phosphate (R05135, EC 3.1.4.16). Catalysed by 2',3'-cyclic-nucleotide 2'-phosphodiesterase: BLTE_34970.
Guanosine 3'-phosphate <=> Guanosine. Guanosine 3'-phosphate + H2O <=> Guanosine + Orthophosphate (R02148, EC 3.1.3.6). Catalysed by 5'/3'-nucleotidase: surE.
trans-3-Chloroallyl aldehyde <=> trans-3-Chloro-2-propene-1-ol. trans-3-Chloro-2-propene-1-ol + NAD+ <=> trans-3-Chloroallyl aldehyde + NADH + H+ (R05233, EC 1.1.1.1). Catalysed by alcohol dehydrogenase, propanol-preferring: BLTE_22010.
cis-3-Chloroallyl aldehyde <=> cis-3-Chloro-2-propene-1-ol. cis-3-Chloro-2-propene-1-ol + NAD+ <=> cis-3-Chloroallyl aldehyde + NADH + H+ (R05234, EC 1.1.1.1). Catalysed by alcohol dehydrogenase, propanol-preferring: BLTE_22010.
Chloroacetic acid <=> Glycolate. Chloroacetic acid + H2O <=> Glycolate + Hydrochloric acid (R05287, EC 3.8.1.2). Catalysed by 2-haloacid dehalogenase: BLTE_27830.
Cobalt-precorrin 3 <=> Cobalt-precorrin 4. Cobalt-precorrin 3 + S-Adenosyl-L-methionine <=> Cobalt-precorrin 4 + S-Adenosyl-L-homocysteine (R05809, EC 2.1.1.131). Catalysed by precorrin-3B C17-methyltransferase / cobalt-factor III methyltransferase: cobJ.
Chlorophyll b <=> Chlorophyllide b. Chlorophyllide b + Phytyl diphosphate <=> Chlorophyll b + Diphosphate (R09067, EC 2.5.1.62). Catalysed by chlorophyll/bacteriochlorophyll a synthase: BLTE_02020.
Linamarin <=> Acetone cyanohydrin. Linamarin + H2O <=> Acetone cyanohydrin + beta-D-Glucose (R10040, EC 3.2.1.21). Catalysed by beta-glucosidase: BLTE_32850.
L-Allothreonine <=> L-2-Amino-3-oxobutanoic acid. L-Allothreonine + NADP+ <=> L-2-Amino-3-oxobutanoic acid + NADPH + H+ (R10851, EC 1.1.1.381). Catalysed by 3-hydroxy acid dehydrogenase / malonic semialdehyde reductase: BLTE_01980.
(S)-2-Aminobutanoate <=> 2-Oxobutanoate. (S)-2-Aminobutanoate + 2-Oxoglutarate <=> 2-Oxobutanoate + L-Glutamate (R10991, EC 2.6.1.42). Catalysed by branched-chain amino acid aminotransferase: BLTE_03940.
(S)-2-Aminobutanoate <=> gamma-L-Glutamyl-L-2-aminobutyrate. ATP + L-Glutamate + (S)-2-Aminobutanoate <=> ADP + Orthophosphate + gamma-L-Glutamyl-L-2-aminobutyrate (R10993, EC 6.3.2.2). Catalysed by glutamate---cysteine ligase: gshA.
gamma-L-Glutamyl-L-2-aminobutyrate <=> Ophthalmate. ATP + gamma-L-Glutamyl-L-2-aminobutyrate + Glycine <=> ADP + Orthophosphate + Ophthalmate (R10994, EC 6.3.2.3). Catalysed by glutathione synthase: gshB.
H. pylori KDO2-lipid IVA <=> Stearoyl-KDO2-lipid IVA. Octadecanoyl-[acyl-carrier protein] + H. pylori KDO2-lipid IVA <=> Stearoyl-KDO2-lipid IVA + Acyl-carrier protein (R12193, EC 2.3.1.-). Catalysed by Kdo2-lipid IVA lauroyltransferase/acyltransferase: msbB.
Acyl-[acyl-carrier protein] <=> Acyl phosphate. Acyl-[acyl-carrier protein] + Orthophosphate <=> Acyl phosphate + Acyl-carrier protein (R12240, EC 2.3.1.274). Catalysed by phosphate acyltransferase: plsX (BLTE_21150).
Daidzin <=> Daidzein. Daidzin + H2O <=> Daidzein + beta-D-Glucose (R13051, EC 3.2.1.21). Catalysed by beta-glucosidase: BLTE_32850.
Acyl-[acyl-carrier protein] + Malonyl-[acyl-carrier protein] <=> 3-Oxoacyl-[acyl-carrier protein] + CO2 + Acyl-carrier protein (R02768, EC 2.3.1.179, 2.3.1.41). Catalysed by 3-oxoacyl-[acyl-carrier-protein] synthase I: fabB; 3-oxoacyl-[acyl-carrier-protein] synthase II: fabF_1, BLTE_19830, fabF_2.
Magnesium protoporphyrin monomethyl ester + S-Adenosyl-L-methionine + H2O <=> 13(1)-Hydroxy-magnesium-protoporphyrin IX 13-monomethyl ester + 5'-Deoxyadenosine + L-Methionine (R06268, EC 1.21.98.3). Catalysed by anaerobic magnesium-protoporphyrin IX monomethyl ester cyclase: BLTE_24540.
13(1)-Hydroxy-magnesium-protoporphyrin IX 13-monomethyl ester + S-Adenosyl-L-methionine <=> 13(1)-Oxo-magnesium-protoporphyrin IX 13-monomethyl ester + 5'-Deoxyadenosine + L-Methionine (R06269, EC 1.21.98.3). Catalysed by anaerobic magnesium-protoporphyrin IX monomethyl ester cyclase: BLTE_24540.
13(1)-Oxo-magnesium-protoporphyrin IX 13-monomethyl ester + S-Adenosyl-L-methionine <=> Divinylprotochlorophyllide + 5'-Deoxyadenosine + L-Methionine (R06270, EC 1.21.98.3). Catalysed by anaerobic magnesium-protoporphyrin IX monomethyl ester cyclase: BLTE_24540.

Other genes on the map:
fixN (BLTE_28400): cytochrome c oxidase subunit 1 homolog, bacteroid [K00404; EC 7.1.1.9]
fixO (BLTE_28390): cytochrome c oxidase, cbb3-type subunit II [K00405]
fixP (BLTE_28370): Cbb3-type cytochrome c oxidase subunit FixP [K00406]
BLTE_28380: hypothetical protein [K00407]
petA_1 (BLTE_04230): ubiquinol-cytochrome c reductase iron-sulfur subunit [K00411; EC 7.1.1.8]
petA_2 (BLTE_27140): ubiquinol-cytochrome c reductase iron-sulfur subunit [K00411; EC 7.1.1.8]
fbcB (BLTE_04220): cytochrome b [K00412]
BLTE_04210: hypothetical protein [K00413]
BLTE_07180: delta 9 acyl-lipid fatty acid desaturase [K00507; EC 1.14.19.1]
atpB (BLTE_01770): ATP synthase subunit a [K02108]
atpF1 (BLTE_01740): ATP synthase subunit b 1 [K02109]
atpF2 (BLTE_01750): ATP synthase subunit b [K02109]
atpC_1 (BLTE_01760): F0F1 ATP synthase subunit C [K02110]
atpA (BLTE_32690): ATP synthase subunit alpha [K02111; EC 7.1.2.2, 7.2.2.1]
atpD (BLTE_32720): ATP synthase subunit beta [K02112; EC 7.1.2.2, 7.2.2.1]
atpH (BLTE_32680): ATP synthase subunit delta [K02113]
atpC_2 (BLTE_32730): ATP synthase epsilon chain [K02114]
atpG (BLTE_32700): ATP synthase gamma chain [K02115]
BLTE_02770: penicillin-binding protein [K03587; EC 3.4.16.4]
mrcA (BLTE_14060): penicillin-binding protein [K05366; EC 2.4.99.28, 3.4.16.4]
BLTE_22450: penicillin-binding protein 1A [K05366; EC 2.4.99.28, 3.4.16.4]
pbpC (BLTE_27180): penicillin-binding protein [K05366; EC 2.4.99.28, 3.4.16.4]
BLTE_22780: penicillin-binding protein 1C [K05367; EC 2.4.99.28]
dac (BLTE_14630): D-alanyl-D-alanine carboxypeptidase [K07258; EC 3.4.16.4]
cycA (BLTE_23970): cytochrome c-550 [K08738]
BLTE_24210: hypothetical protein [K08738]
BLTE_28620: hypothetical protein [K24843]

Modules complete in this genome:
Valine/isoleucine biosynthesis, pyruvate => valine / 2-oxobutanoate => isoleucine (M00019)
Serine biosynthesis, glycerate-3P => serine (M00020)
Cysteine biosynthesis, serine => cysteine (M00021)
Tryptophan biosynthesis, chorismate => tryptophan (M00023)
Fumarate reductase, prokaryotes (M00150)
C10-C20 isoprenoid biosynthesis, bacteria (M00364)
Histidine biosynthesis, PRPP => histidine (M00026)
Ornithine biosynthesis, glutamate => ornithine (M00028)
De novo purine biosynthesis, PRPP + glutamine => IMP (M00048)
Adenine ribonucleotide biosynthesis, IMP => ADP,ATP (M00049)
Guanine ribonucleotide biosynthesis, IMP => GDP,GTP (M00050)
Pyrimidine ribonucleotide biosynthesis, UMP => UDP/UTP,CDP/CTP (M00052)
Cytochrome c oxidase, cbb3-type (M00156)
beta-Oxidation, acyl-CoA synthesis (M00086)
NADH:quinone oxidoreductase, prokaryotes (M00144)
Succinate dehydrogenase, prokaryotes (M00149)
Citrate cycle, first carbon oxidation, oxaloacetate => 2-oxoglutarate (M00010)
Citrate cycle, second carbon oxidation, 2-oxoglutarate => oxaloacetate (M00011)
Glycolysis, core module involving three-carbon compounds (M00002)
Gluconeogenesis, oxaloacetate => fructose-6P (M00003)
PRPP biosynthesis, ribose-5P => PRPP (M00005)
Glycolysis (Embden-Meyerhof pathway), glucose => pyruvate (M00001)
NAD biosynthesis, aspartate => quinolinate => NAD (M00115)
Glutathione biosynthesis, glutamate => glutathione (M00118)
Pentose phosphate pathway, non-oxidative phase, fructose-6P => ribose-5P (M00007)
Citrate cycle (TCA cycle, Krebs cycle) (M00009)
Proline biosynthesis, glutamate => proline (M00015)
Lysine biosynthesis, succinyl-DAP pathway, aspartate => lysine (M00016)
Threonine biosynthesis, aspartate => homoserine => threonine (M00018)
Coenzyme A biosynthesis, pantothenate => CoA (M00120)
C5 isoprenoid biosynthesis, non-mevalonate pathway (M00096)
Lycopene biosynthesis, geranylgeranyl-PP => lycopene (M00097)
Propanoyl-CoA metabolism, propanoyl-CoA => succinyl-CoA (M00741)
Benzoyl-CoA degradation, benzoyl-CoA => 3-hydroxypimeloyl-CoA (M00541)
Cytochrome bc1 complex respiratory unit (M00151)
UDP-Glc biosynthesis, Glc => UDP-Glc (M00549)
Glycine cleavage system (M00621)
Sulfur oxidation, SOX system, thiosulfate => sulfate (M00595)
Isoleucine biosynthesis, threonine => 2-oxobutanoate => isoleucine (M00570)
F-type ATPase, prokaryotes and chloroplasts (M00157)
Phosphate acetyltransferase-acetate kinase pathway, acetyl-CoA => acetate (M00579)
Leucine biosynthesis, 2-oxoisovalerate => 2-oxoisocaproate (M00432)
Fatty acid biosynthesis, initiation (M00082)
Fatty acid biosynthesis, elongation (M00083)
CAM (Crassulacean acid metabolism), dark (M00168)
Pyruvate oxidation, pyruvate => acetyl-CoA (M00307)
Phosphatidylcholine (PC) biosynthesis, PE => PC (M00091)
Phosphatidylethanolamine (PE) biosynthesis, PA => PS => PE (M00093)
Reductive pentose phosphate cycle (Calvin cycle) (M00165)
CAM (Crassulacean acid metabolism), light (M00169)
Nitrogen fixation, nitrogen => ammonia (M00175)
Arginine biosynthesis, ornithine => arginine (M00844)
dTDP-L-Rha biosynthesis, Glc-1P => dTDP-L-Rha (M00793)
Glycogen biosynthesis, glucose-1P => glycogen/starch (M00854)
Lipoic acid biosynthesis, plants and bacteria, octanoyl-ACP => dihydrolipoyl-E2/H (M00881)
Molybdenum cofactor biosynthesis, GTP => molybdenum cofactor (M00880)
UDP-GlcNAc biosynthesis, prokaryotes, Fru-6P => UDP-GlcNAc (M00909)
Thiamine salvage pathway, HMP/HET => TMP (M00899)
UDP-MurNAc biosynthesis, Fru-6P => UDP-MurNAc (M00995)
GDP-L-Fuc biosynthesis, GDP-Man => GDP-L-Fuc (M01016)
UDP-GlcA/GalA biosynthesis, UDP-Glc => UDP-GlcA => UDP-GalA (M00999)
Sulfide oxidation, sulfide => sulfur (M00985)
GDP-Man biosynthesis, Fru-6P => GDP-Man (M01000)
GDP-D-Rha biosynthesis, GDP-Man => GDP-D-Rha (M01018)

Related pathways:
Glycolysis / Gluconeogenesis; Citrate cycle (TCA cycle); Pentose phosphate pathway; Pentose and glucuronate interconversions; Fructose and mannose metabolism; Galactose metabolism; Ascorbate and aldarate metabolism; Fatty acid biosynthesis; Fatty acid degradation; Steroid biosynthesis; Secondary bile acid biosynthesis; Ubiquinone and other terpenoid-quinone biosynthesis; Oxidative phosphorylation; Arginine biosynthesis; Purine metabolism; Pyrimidine metabolism; Alanine, aspartate and glutamate metabolism; Glycine, serine and threonine metabolism; Monobactam biosynthesis; Cysteine and methionine metabolism; Valine, leucine and isoleucine degradation; Valine, leucine and isoleucine biosynthesis; Lysine biosynthesis; Lysine degradation; Arginine and proline metabolism; Carbapenem biosynthesis; Histidine metabolism; Tyrosine metabolism; Phenylalanine metabolism; Benzoate degradation; Tryptophan metabolism; Phenylalanine, tyrosine and tryptophan biosynthesis; Novobiocin biosynthesis; beta-Alanine metabolism; Taurine and hypotaurine metabolism; Phosphonate and phosphinate metabolism; Selenocompound metabolism; Cyanoamino acid metabolism; D-Amino acid metabolism; Glutathione metabolism; Starch and sucrose metabolism; Amino sugar and nucleotide sugar metabolism; Streptomycin biosynthesis; Polyketide sugar unit biosynthesis; Acarbose and validamycin biosynthesis; Lipopolysaccharide biosynthesis; O-Antigen nucleotide sugar biosynthesis; Exopolysaccharide biosynthesis; Peptidoglycan biosynthesis; Teichoic acid biosynthesis; Glycerolipid metabolism; Inositol phosphate metabolism; Glycerophospholipid metabolism; Pyruvate metabolism; Chloroalkane and chloroalkene degradation; Naphthalene degradation; Aminobenzoate degradation; Glyoxylate and dicarboxylate metabolism; Nitrotoluene degradation; Propanoate metabolism; Styrene degradation; Butanoate metabolism; C5-Branched dibasic acid metabolism; One carbon pool by folate; Methane metabolism; Carbon fixation in photosynthetic organisms; Thiamine metabolism; Riboflavin metabolism; Vitamin B6 metabolism; Nicotinate and nicotinamide metabolism; Pantothenate and CoA biosynthesis; Biotin metabolism; Lipoic acid metabolism; Folate biosynthesis; Atrazine degradation; Porphyrin metabolism; Terpenoid backbone biosynthesis; Carotenoid biosynthesis; Pinene, camphor and geraniol degradation; Nitrogen metabolism; Sulfur metabolism; Degradation of flavonoids; Biosynthesis of various plant secondary metabolites; Biosynthesis of unsaturated fatty acids
